# Naphthalene degradation - Xanthomonas citri pv. citri mf20
KEGG pathway xcf00626
Organism: Xanthomonas citri pv. citri mf20 (Prokaryotes > Bacteria > other Gammaproteobacteria > Xanthomonas)
Genes are placed on KEGG's reference pathway by orthology. The organism may not use every step.
Class: Metabolism > Xenobiotics biodegradation and metabolism

Reactions:
1-Hydroxymethylnaphthalene => 1-Naphthaldehyde. 1-Hydroxymethylnaphthalene + NAD+ <=> 1-Naphthaldehyde + NADH + H+ (R06917, EC 1.1.1.1). Catalysed by alcohol dehydrogenase: J172_02999; S-(hydroxymethyl)glutathione dehydrogenase / alcohol dehydrogenase: J172_00764, J172_00848.
(2-Naphthyl)methanol => 2-Naphthaldehyde. (2-Naphthyl)methanol + NAD+ <=> 2-Naphthaldehyde + NADH + H+ (R06927, EC 1.1.1.1). Catalysed by alcohol dehydrogenase: J172_02999; S-(hydroxymethyl)glutathione dehydrogenase / alcohol dehydrogenase: J172_00764, J172_00848.

Compounds on the reference map, across all species:
Catechol; Succinyl-CoA; 2,5-Dihydroxybenzoate; Salicylate; Naphthalene; (2-Naphthyl)methanol; 2,3-Dihydroxytoluene; Naphthalene-1,2-diol; 1-Hydroxy-2-naphthoate; cis-1,2-Dihydronaphthalene-1,2-diol; Salicylaldehyde; trans-o-Hydroxybenzylidenepyruvate; 2-Hydroxychromene-2-carboxylate; 4-Methylcatechol; 1-Methylnaphthalene; cis-1,2-Dihydroxy-1,2-dihydro-8-methylnaphthalene; 1,2-Dihydroxy-8-methylnaphthalene; 2-Hydroxy-8-methylchromene-2-carboxylate; 2-Hydroxy-3-methylbenzalpyruvate; 3-Methylsalicylaldehyde; 3-Methylsalicylate; 1-Hydroxymethylnaphthalene; 1-Naphthaldehyde; 1-Naphthoic acid; cis-1,2-Dihydroxy-1,2-dihydro-8-carboxynaphthalene; 1,2-Dihydroxy-8-carboxynaphthalene; 2-Carboxy-2-hydroxy-8-carboxychromene; 2-Hydroxy-3-carboxybenzalpyruvate; 3-Formylsalicylic acid; 2-Hydroxyisophthalic acid; 2-Methylnaphthalene; 2-Naphthaldehyde; 4-Formylsalicylic acid; 2-Naphthoic acid; cis-1,2-Dihydroxy-1,2-dihydro-7-methylnaphthalene; 4-Methylsalicylate; cis-1,2-Dihydroxy-1,2-dihydro-7-hydroxymethylnaphthalene; 1,2-Dihydroxy-7-hydroxymethylnaphthalene; 2-Hydroxy-7-hydroxymethylchromene-2-carboxylate; 2-Hydroxy-4-hydroxymethylbenzalpyruvate; 4-Hydroxymethylsalicylaldehyde; 4-Hydroxymethylsalicylate; 4-Hydroxymethylcatechol; 5,6,7,8-Tetrahydro-2-naphthoic acid; cis-2-Carboxycyclohexyl-acetic acid; Decahydro-2-naphthoic acid; Tetralin; 2-Naphtylmethylsuccinic acid; Naphthyl-2-methyl-succinyl-CoA; Naphthyl-2-methylene-succinyl-CoA; Naphthyl-2-hydroxymethyl-succinyl CoA; Naphthyl-2-oxomethyl-succinyl-CoA; 2-Naphthoyl-CoA; 1,6-Naphthalenedisulfonic acid; 2,6-Naphthalenedisulfonic acid; 1,2-Dihydroxynaphthalene-6-sulfonate; (Z)-4-(2-Hydroxy-5-sulfonatophenyl)-2-oxo-3-butenoate; 5-Sulfosalicylate; 1-Naphthalenesulfonic acid; 2-Naphthalenesulfonic acid

Related pathways:
Tyrosine metabolism; Benzoate degradation; Xylene degradation
